Histidine metabolism in Escherichia coli DEC9A
Subsystem of AGORA2 Escherichia coli DEC9A, a genome-scale metabolic model of Escherichia coli DEC9A, version 2.01. It holds 16 reactions and 18 genes.

- ATP + 5-Phospho-alpha-D-ribose 1-diphosphate → Diphosphate + 1-(5-Phosphoribosyl)-ATP in the cytosol. ATP phosphoribosyltransferase (EC 2.4.2.17), encoded by 868175.3.2531_1.peg. MetaNetX MNXR68424.
- H2O + 1-(5-Phosphoribosyl)-ATP → H+ + Diphosphate + 1-(5-Phosphoribosyl)-AMP in the cytosol. phosphoribosyl-ATP pyrophosphatase (EC 3.6.1.31), encoded by 868175.3.2538_5_4.peg. MetaNetX MNXR4426.
- H2O + 1-(5-Phosphoribosyl)-AMP → 1-(5-Phosphoribosyl)-5-[(5-phosphoribosylamino)methylideneamino]imidazole-4-carboxamide in the cytosol. phosphoribosyl-AMP cyclohydrolase (EC 3.5.4.19), encoded by 868175.3.2538_5_4.peg. MetaNetX MNXR4424.
- 1-(5-Phosphoribosyl)-5-[(5-phosphoribosylamino)methylideneamino]imidazole-4-carboxamide ⇌ 5-[(5-phospho-1-deoxyribulos-1-ylamino)methylideneamino]-1-(5-phosphoribosyl)imidazole-4-carboxamide in the cytosol. 1-(5-phosphoribosyl)-5-[(5-phosphoribosylamino)methylideneamino)imidazole-4-carboxamide isomerase (EC 5.3.1.16), encoded by 868175.3.2536_6.peg. MetaNetX MNXR4439.
- L-glutamine + 5-[(5-phospho-1-deoxyribulos-1-ylamino)methylideneamino]-1-(5-phosphoribosyl)imidazole-4-carboxamide → 5-Amino-1-(5-Phospho-D-ribosyl)imidazole-4-carboxamide + D-erythro-1-(Imidazol-4-yl)glycerol 3-phosphate + L-glutamate + H+ in the cytosol. Imidazole-glycerol-3-phosphate synthase (EC 2.4.2.-), encoded by 868175.3.2535_7.peg. MetaNetX MNXR31741.
- D-erythro-1-(Imidazol-4-yl)glycerol 3-phosphate → H2O + 3-(Imidazol-4-yl)-2-oxopropyl phosphate in the cytosol. imidazoleglycerol-phosphate dehydratase (EC 4.2.1.19), encoded by 868175.3.2534_11_8.peg. MetaNetX MNXR3090.
- 2-Oxoglutarate + L-Histidinol phosphate ⇌ L-glutamate + 3-(Imidazol-4-yl)-2-oxopropyl phosphate in the cytosol. Histidinol-phosphate aminotransferase (EC 2.6.1.9), encoded by 868175.3.2533_9.peg. MetaNetX MNXR31722.
- N-Formimidoyl-L-glutamate + H2O + H+ → Formamide + L-glutamate in the cytosol. formimidoylglutamase (EC 3.5.3.8), encoded by BF03_RS02520. MetaNetX MNXR33152.
- H2O + L-Histidinol phosphate → L-Histidinol + phosphate in the cytosol. histidinol-phosphatase (EC 3.1.3.15), encoded by 868175.3.2534_11_8.peg. MetaNetX MNXR2969.
- H2O + L-Histidinol + 2 NAD+ → 3 H+ + L-histidine + 2 NADH in the cytosol. histidinol dehydrogenase (EC 1.1.1.23), encoded by 868175.3.2532_15.peg. MetaNetX MNXR2968.
- H+ + L-histidine → CO2 + Histamine in the cytosol. Histidine Decarboxylase (EC 4.1.1.22, 4.1.1.28), encoded by BF03_RS02795 or WP_001005579.1. Rhea 20843; KEGG R01167; MetaNetX MNXR100581.
- L-Histidinol + NAD+ ⇌ H+ + L-Histidinal + NADH in the cytosol. L-histidinol:NAD+ oxidoreductase, encoded by (WP_000009589.1 or BF03_RS13480) or (WP_000009589.1 or BF03_RS13480). MetaNetX MNXR58251.
- H2O + L-Histidinal + NAD+ → 2 H+ + L-histidine + NADH in the cytosol. L-histidinal:NAD+ oxidoreductase, encoded by (BF03_RS13480 or WP_000009589.1) or (WP_000009589.1 or BF03_RS13480). MetaNetX MNXR59227.
- H2O + imidazole-4-acetaldehyde + NAD+ → 2 H+ + imidazol-4-ylacetate + NADH in the cytosol. Imidazole Acetaldeyde Dehydrogenase (EC 1.2.1.3), encoded by WP_001429390.1 or WP_000115944.1 or WP_001429211.1 or WP_001075711.1. Rhea 31062; KEGG R04065; MetaNetX MNXR95745.
- H2O + Indole-3-acetamide → indole-3-acetate + Ammonium in the cytosol. iad[c] amidohydrolase (EC 3.5.1.4), encoded by BF03_RS23335. MetaNetX MNXR81679.
- H2O + N-Formyl-L-aspartate ⇌ L-aspartate + Formate in the cytosol. N-Formyl-L-aspartate amidohydrolase, encoded by BF03_RS15060.